One subsystem of KBase model GCF_000980835.1, a genome-scale metabolic model of Corynebacterium kutscheri: 13 reactions and 8 genes.
The model file names no subsystems; reactions are grouped by the subsystem or pathway that their identifiers have in BiGG, VMH, KEGG or MetaCyc, so a group may be only a fragment of its pathway.

reaction | equation | compartment | EC | gene rule | PMID
dimethyallyl diphosphate:NADP+ oxidoreductase | NADPH + H+ + 1-Hydroxy-2-methyl-2-butenyl 4-diphosphate → H2O + NADP + DMAPP | cytosol | 1.17.1.2 | UL82_RS07785 | -
Isopentenyl-diphosphate delta3-delta2-isomerase | Isopentenyldiphosphate ⇌ DMAPP | cytosol | 5.3.3.2 | UL82_RS03575 | -
Dimethylallyl-diphosphate:isopentenyl-diphosphate | Isopentenyldiphosphate + DMAPP → PPi + H+ + Geranyldiphosphate | cytosol | 2.5.1.1 | UL82_RS06880 | -
Geranyl-diphosphate:isopentenyl-diphosphate geranyltrans-transferase | Isopentenyldiphosphate + Geranyldiphosphate → PPi + H+ + Farnesyldiphosphate | cytosol | 2.5.1.10 | UL82_RS01345 or UL82_RS06880 | -
trans,trans-Farnesyl-diphosphate:isopentenyl-diphosphate farnesyltranstransferase | Isopentenyldiphosphate + Farnesyldiphosphate → PPi + H+ + Geranylgeranyl diphosphate | cytosol | 2.5.1.29 | UL82_RS01345 or UL82_RS06880 | -
Undecaprenyl diphosphate synthase | 8 Isopentenyldiphosphate + Farnesyldiphosphate → 8 PPi + 8 H+ + Bactoprenyl diphosphate | cytosol | 2.5.1.31 | - | -
1-Deoxy-D-xylulose-5-phosphate isomeroreductase | NADP + 2-C-methyl-D-erythritol4-phosphate ⇌ NADPH + H+ + 1-deoxy-D-xylulose5-phosphate | cytosol | 1.1.1.267 | UL82_RS06350 | -
1-hydroxy-2-methyl-2-(E)-butenyl 4-diphosphate reductase (dmpp) | NADH + H+ + 1-Hydroxy-2-methyl-2-butenyl 4-diphosphate → H2O + NAD + DMAPP | cytosol | 1.17.1.2 | UL82_RS07785 | -
isopentenyl-diphosphate:NAD+ oxidoreductase | NADH + H+ + 1-Hydroxy-2-methyl-2-butenyl 4-diphosphate → H2O + NAD + Isopentenyldiphosphate | cytosol | 1.17.1.2 | UL82_RS07785 | -
CTP: 2-C-Methyl-D-erythritol 4-phosphate cytidylyltransferase | CTP + 2-C-methyl-D-erythritol4-phosphate ⇌ PPi + 4--cytidine5-diphospho-2-C-methyl-D-erythritol | cytosol | 2.7.7.60 | UL82_RS02580 | -
ATP:4-(Cytidine 5'-diphospho)-2-C-methyl-D-erythritol 2-phosphotransferase | ATP + 4--cytidine5-diphospho-2-C-methyl-D-erythritol ⇌ ADP + H+ + 2-phospho-4--cytidine5-diphospho-2-C-methyl-D-erythritol | cytosol | 2.7.1.148 | UL82_RS08110 | -
2-Phospho-4-(cytidine 5'-diphospho)-2-C-methyl-D-erythritol CMP-lyase (cyclizing) | 2-phospho-4--cytidine5-diphospho-2-C-methyl-D-erythritol ⇌ CMP + 2-C-methyl-D-erythritol2-4-cyclodiphosphate | cytosol | 4.6.1.12 | UL82_RS02585 | -
isopentenyl-diphosphate:NAD(P)+ oxidoreductase | NADPH + H+ + 1-Hydroxy-2-methyl-2-butenyl 4-diphosphate → H2O + NADP + Isopentenyldiphosphate | cytosol | 1.17.1.2 | UL82_RS07785 | -

Genes: UL82_RS07785, UL82_RS01345, UL82_RS06880, UL82_RS06350, UL82_RS03575, UL82_RS02585, UL82_RS08110, UL82_RS02580

Subsystem: Terpenoid backbone biosynthesis